One subsystem of AGORA2 Comamonas testosteroni S44, a genome-scale metabolic model of Comamonas testosteroni S44, version 2.01: 23 reactions and 24 genes.

1. aconitase (half-reaction A, Citrate hydro-lyase), EC 4.2.1.3
   Citrate ⇌ cis-Aconitate + H2O  (cytosol)
   Genes: CTS44_RS06160 or ((CTS44_RS07095 or CTS44_RS06160) and CTS44_RS07095)

2. aconitase (half-reaction B, Isocitrate hydro-lyase), EC 4.2.1.3
   cis-Aconitate + H2O ⇌ Isocitrate  (cytosol)
   Genes: CTS44_RS06160 or ((CTS44_RS07095 or CTS44_RS06160) and CTS44_RS07095)

3. isocitrate dehydrogenase NAD irreversible
   Isocitrate + NAD+ → 2-Oxoglutarate + CO2 + NADH  (cytosol)

4. 2-oxoglutarate dehydrogenase, EC 1.2.4.2
   2-Oxoglutarate + H+ + Thiamine diphosphate → 3-Carboxy-1-hydroxypropyl-ThPP + CO2  (cytosol)
   Genes: 563045.3.4357_11.peg or 563045.3.4358_12.peg or 563045.3.4359_13.peg

5. 3-Carboxy-1-hydroxypropyl-ThPP:lipoamide, EC 1.2.4.2
   3-Carboxy-1-hydroxypropyl-ThPP + lipoamide ⇌ S-Succinyldihydrolipoamide + Thiamine diphosphate  (cytosol)
   Genes: 563045.3.4357_11.peg or 563045.3.4358_12.peg or 563045.3.4359_13.peg

6. Isocitrate Dehydrogenase (NADP), EC 1.1.1.42
   Isocitrate + NADP+ → 2-Oxoglutarate + CO2 + NADPH  (cytosol)
   Genes: 563045.3.3161_10.peg or 563045.3.3161_10.peg or 563045.3.3167_7.peg

7. Isocitrate lyase, EC 4.1.3.1
   Isocitrate → glyoxylate + Succinate  (cytosol)
   Genes: 563045.3.4391_41.peg

8. succinate dehydrogenase, EC 1.3.5.2
   FAD + Succinate ⇌ FADH2 + Fumarate  (cytosol)

9. fumarate reductase, EC 1.3.99.1
   Fumarate + Menaquinol 8 → Menaquinone 8 + Succinate  (cytosol)
   Genes: 563045.3.1255_22.peg

10. Malate dehydrogenase (menaquinone 8 as acceptor), EC 1.1.5.4
   L-malate + Menaquinone 8 → Menaquinol 8 + Oxaloacetate  (cytosol)
   Genes: 563045.3.2836_40.peg

11. Malate Dehydrogenase, EC 1.1.1.299, 1.1.1.37
   L-malate + NAD+ ⇌ H+ + NADH + Oxaloacetate  (cytosol)
   Genes: 563045.3.1250_38.peg

12. Oxaloacetate synthase, reversible, EC 2.3.3.1, 2.3.3.3, 4.1.3.7
   Citrate + CoA + H+ ⇌ Acetyl-CoA + H2O + Oxaloacetate  (cytosol)
   Genes: 563045.3.1258.peg

13. succinate dehydrogenase (irreversible) (menaquinone8)
   Menaquinone 8 + Succinate → Fumarate + Menaquinol 8  (cytosol)
   Genes: 563045.3.1253_29.peg or 563045.3.1254_33.peg

14. fumarate reductase, EC 1.3.99.1
   2-Demethylmenaquinol 8 + Fumarate → 2-Demethylmenaquinone 8 + Succinate  (cytosol)
   Genes: 563045.3.1255_22.peg

15. succinate dehydrogenase (irreversible), EC 1.3.5.2
   Ubiquinone-8 + Succinate → Fumarate + Ubiquinol-8  (cytosol)
   Genes: 563045.3.1253_29.peg or 563045.3.1254_33.peg

16. fumarate reductase, EC 1.3.99.1
   Fumarate + Ubiquinol-8 → Ubiquinone-8 + Succinate  (cytosol)

17. succinyl-CoA synthetase (ADP-forming), EC 6.2.1.5
   ATP + CoA + Succinate ⇌ ADP + phosphate + Succinyl-CoA  (cytosol)
   Genes: 563045.3.1759_20.peg or 563045.3.1760_21.peg

18. succinyl-CoA:enzyme N6-(dihydrolipoyl)lysine S-succinyltransferase, irreversible
   dihydrolipoamide + Succinyl-CoA → S-Succinyldihydrolipoamide + CoA  (cytosol)
   Genes: 563045.3.4357_11.peg or 563045.3.4358_12.peg or 563045.3.4359_13.peg

19. Fumarase, EC 4.2.1.2
   Fumarate + H2O ⇌ L-malate  (cytosol)
   Genes: 563045.3.21_34.peg or 563045.3.23_36.peg

20. (S)-Malate:FAD oxidoreductase, irreversible
   FAD + L-malate → FADH2 + Oxaloacetate  (cytosol)
   Genes: CTS44_RS14135

21. Malate dehydrogenase (ubiquinone 8 as acceptor), EC 1.1.5.4
   L-malate + Ubiquinone-8 → Oxaloacetate + Ubiquinol-8  (cytosol)
   Genes: 563045.3.2836_40.peg

22. Citrate Lyase, EC 4.1.3.6
   Citrate → Acetate + Oxaloacetate  (cytosol)

23. succinate dehyrdogenase, EC 1.3.99.1
   FADH2 + Ubiquinone-8 ⇌ FAD + Ubiquinol-8  (cytosol)
   Genes: (CTS44_RS06205 and (CTS44_RS06200 or CTS44_RS20890)) or CTS44_RS06190 or CTS44_RS06195

Subsystem: Citric acid cycle